One subsystem of Lactobacillus rhamnosus strain 988_LRHA (Tjmoutinho/Lactobacillus), a genome-scale metabolic model of Lacticaseibacillus rhamnosus: 3 reactions and 3 genes.
The model file names no subsystems; reactions are grouped by the subsystem or pathway that their identifiers have in BiGG, VMH, KEGG or MetaCyc, so a group may be only a fragment of its pathway.

reaction | equation | compartment | EC | gene rule | PMID
(R)-Acetoin racemase | ACTN <=> (S)-Acetoin | cytosol | 5.1.2.4 | 47715__SBML_DOTtSBML_DOT__peg_._1616 | -
rxn02527 | NADH + H+ + Butanal <=> NAD + n-Butanol | cytosol | 1.1.1.- | 47715__SBML_DOTtSBML_DOT__peg_._1077 | -
Acetoacetate:CoA ligase (AMP-forming) | ATP + CoA + Acetoacetate => PPi + AMP + H+ + Acetoacetyl-CoA | cytosol | 6.2.1.16 | 47715__SBML_DOTtSBML_DOT__peg_._1172 | -

Subsystem: Butanoate metabolism